Pathway: Nucleotide excision repair - Escherichia coli O139:H28 E24377A (ETEC)
KEGG pathway ecw03420
Organism: Escherichia coli O139:H28 E24377A (ETEC) (Prokaryotes > Bacteria > Enterobacteria > Escherichia)
Projected from a reference pathway through KEGG orthologs, so not all of it need apply to this organism.
Class: Genetic Information Processing > Replication and repair

Nucleotide excision repair (NER) is a mechanism to recognize and repair bulky DNA damage caused by compounds, environmental carcinogens, and exposure to UV-light. In humans hereditary defects in the NER pathway are linked to at least three diseases: xeroderma pigmentosum (XP), Cockayne syndrome (CS), and trichothiodystrophy (TTD). The repair of damaged DNA involves at least 30 polypeptides within two different sub-pathways of NER known as transcription-coupled repair (TCR-NER) and global genome repair (GGR-NER). TCR refers to the expedited repair of lesions located in the actively transcribed strand of genes by RNA polymerase II (RNAP II). In GGR-NER the first step of damage recognition involves XPC-hHR23B complex together with XPE complex (in prokaryotes, uvrAB complex). The following steps of GGR-NER and TCR-NER are similar.

## Genes
  mfd (EcE24377A_1236): transcription-repair coupling factor [K03723; EC 5.6.2.4]
  uvrA (EcE24377A_4610): excinuclease ABC, A subunit [K03701]
  uvrB (EcE24377A_0842): excinuclease ABC, B subunit [K03702]
  uvrC (EcE24377A_2146): excinuclease ABC, C subunit [K03703]
  EcE24377A_3362: helicase, UvrD family [K03657; EC 5.6.2.4]
  uvrD (EcE24377A_4332): DNA helicase II [K03657; EC 5.6.2.4]
  polA (EcE24377A_4382): DNA polymerase I [K02335; EC 2.7.7.7]
  ligA (EcE24377A_2698): DNA ligase, NAD-dependent [K01972; EC 6.5.1.2]
  ligB (EcE24377A_4148): NAD(+)-dependent DNA ligase LigB [K01972; EC 6.5.1.2]
